Lactobacillus gasseri 130918 (Tjmoutinho/Lactobacillus): Histidine metabolism
Organism: Lactobacillus gasseri 130918
3 reactions and 4 genes.
The model file names no subsystems; reactions are grouped by the subsystem or pathway that their identifiers have in BiGG, VMH, KEGG or MetaCyc, so a group may be only a fragment of its pathway.

1. N-Formyl-L-aspartate amidohydrolase, EC 3.5.1.15, 3.5.1.8
   H2O + N-Formyl-L-aspartate ⇌ L-Aspartate + Formate  (cytosol)
   Genes: 1403312_._3_._peg_._1023 or 1403312_._3_._peg_._1845

2. L-histidine carboxy-lyase (histamine-forming), EC 4.1.1.22, 4.1.1.28
   H+ + L-Histidine ⇌ CO2 + Histamine  (cytosol)
   Genes: 1403312_._3_._peg_._1022

3. 5-Formiminotetrahydrofolate:L-glutamate N-formiminotransferase, EC 2.1.2.5
   L-Glutamate + 5-Formiminotetrahydrofolate ⇌ Tetrahydrofolate + N-Formimino-L-glutamate  (cytosol)
   Genes: 1403312_._3_._peg_._1166